pyruvate metabolism in Arabidopsis thaliana
Subsystem of Arnold2014_fum2_Cntl_Loopless (HAHerrmann/FluxSamplingCol0Fum2), a genome-scale metabolic model of Arabidopsis thaliana. It holds 19 reactions and 24 genes.

- NADPH + Oxaloacetate => Malate + NADP+ in the cytosol. Mal dehydrogenase (EC 1.1.1.82), encoded by AT5G58330. Closed in the default model.
- Malate + NADP+ + H+, proton => CO2, carbon dioxide + Pyruvate + NADPH in the cytosol. Mal dehydrogenase (EC 1.1.1.40), encoded by 4*(NADP-ME1 or NADP-ME2 or NADP-ME3). Closed in the default model.
- Oxaloacetate + NADPH + H+, proton => NADP+ + Malate in the mitochondrion. Mal dehydrogenase (EC 1.1.1.82), encoded by AT5G58330.
- NADP+ + Isocitrate => CO2, carbon dioxide + NADPH + alpha-Ketoglutarate, 2-Oxoglutarate in the mitochondrion. iCit dehydrogenase (EC 1.1.1.42), encoded by AT5G14590. Closed in the default model.
- ATP + Pyruvate + Orthophosphate => Phosphoenolpyruvate + Diphosphate, Pyrophosphate + 2 H+, proton + Adenosine 5-phosphate in the chloroplast. Pyr phosphate dikinase (EC 2.7.9.1), encoded by PPDK. Closed in the default model.
- Oxaloacetate + NADPH + H+, proton => Malate + NADP+ in the chloroplast. Mal dehydrogenase (EC 1.1.1.82), encoded by AT5G58330. Closed in the default model.
- Malate + NADP+ => NADPH + CO2, carbon dioxide + Pyruvate in the chloroplast. Mal dehydrogenase (EC 1.1.1.40), encoded by 4*(NADP-ME2 or NADP-ME3 or NADP-ME4). Closed in the default model.
- NAD+ + Malate => Oxaloacetate + NADH + H+, proton in the chloroplast. Mal dehydrogenase (EC 1.1.1.37), encoded by mMDH1 or MDH or PMDH1 or c-NAD-MDH1 or PMDH2. Closed in the default model.
- Acetyl-Coenzyme A + Oxaloacetate + H2O, water => Citrate + CoA + H+, proton in the chloroplast. Cit synthase (EC 2.3.3.1), encoded by ATCS. Closed in the default model.
- Citrate => H2O, water + cis-Aconitate in the chloroplast. Aconitase dehydration (EC 4.2.1.3), encoded by ACO3 or ACO2. Closed in the default model.
- H2O, water + cis-Aconitate => Isocitrate in the chloroplast. Aconitase hydration (EC 4.2.1.3), encoded by ACO3 or ACO2. Closed in the default model.
- NADP+ + Isocitrate => NADPH + CO2, carbon dioxide + alpha-Ketoglutarate, 2-Oxoglutarate in the chloroplast. iCit dehydrogenase (EC 1.1.1.42), encoded by cICDH or AT5G14590 or ICDH. Closed in the default model.
- H2O, water + Oxaloacetate + Acetyl-Coenzyme A => H+, proton + Citrate + CoA in the cytosol. Cit synthase (EC 2.3.3.1), encoded by CSY2 or CSY3. Closed in the default model.
- Citrate => H2O, water + cis-Aconitate in the cytosol. Aconitase dehydration (EC 4.2.1.3), encoded by ACO1 or ACO3 or ACO2.
- H2O, water + cis-Aconitate => Isocitrate in the cytosol. Aconitase hydration (EC 4.2.1.3), encoded by ACO1 or ACO3 or ACO2. Closed in the default model.
- H+, proton + NAD+ + Isocitrate => CO2, carbon dioxide + NADH + alpha-Ketoglutarate, 2-Oxoglutarate in the cytosol. iCit dehydrogenase (EC 1.1.1.41), encoded by IDH-IV. Closed in the default model.
- H+, proton + Isocitrate + NADP+ => CO2, carbon dioxide + NADPH + alpha-Ketoglutarate, 2-Oxoglutarate in the cytosol. iCit dehydrogenase (EC 1.1.1.42), encoded by cICDH.
- Isocitrate => Succinate + Glyoxylate in the cytosol. iCit lyase (EC 4.1.3.1), encoded by ICL.
- Glyoxylate + H2O, water + Acetyl-Coenzyme A => Malate + H+, proton + CoA in the cytosol. Mal synthase (EC 2.3.3.9), encoded by MLS.

Genes: PPDK, 4*, NADP-ME1, NADP-ME2, NADP-ME3, NADP-ME4, mMDH1, MDH, PMDH1, c-NAD-MDH1, PMDH2, AT5G58330, CSY2, CSY3, ATCS, ACO1, ACO3, ACO2, IDH-IV, cICDH, AT5G14590, ICDH, ICL, MLS